One subsystem of AGORA 1.03 Fusobacterium gonidiaformans ATCC 25563, a genome-scale metabolic model of Fusobacterium gonidiaformans ATCC 25563: 10 reactions and 6 genes.

1. 3,4-Dihydroxy-2-butanone-4-phosphate synthase, EC 4.1.99.12
   D-ribulose 5-phosphate(2-) => 3,4-dihydroxy-2-butanone 4-phosphate + Formate + H+  (cytosol)
   Genes: 469615.3.peg.1537

2. riboflavin synthase, EC 2.5.1.78, 2.5.1.9
   4-(1-D-Ribitylamino)-5-aminouracil + 3,4-dihydroxy-2-butanone 4-phosphate => 6,7-Dimethyl-8-(1-D-ribityl)lumazine + 2 H2O + phosphate  (cytosol)
   Genes: 469615.3.peg.1540

3. riboflavin synthase, EC 2.5.1.9
   2 6,7-Dimethyl-8-(1-D-ribityl)lumazine => 4-(1-D-Ribitylamino)-5-aminouracil + Riboflavin  (cytosol)
   Genes: 469615.3.peg.1538

4. Riboflavin Kinase, EC 2.7.1.26
   ATP + Riboflavin => ADP + FMN + H+  (cytosol)
   Genes: 469615.3.peg.34

5. FMN Adenylyltransferase, EC 2.7.7.2
   ATP + FMN + H+ => FAD + Diphosphate  (cytosol)
   Genes: 469615.3.peg.34

6. GTP cyclohydrolase II
   GTP + 3 H2O => 2,5-Diamino-6-hydroxy-4-(5-phosphoribosylamino)-pyrimidine + Formate + 2 H+ + Diphosphate  (cytosol)
   Genes: 469615.3.peg.1537

7. diaminohydroxyphosphoribosylaminopyrimidine deaminase
   2,5-Diamino-6-hydroxy-4-(5-phosphoribosylamino)-pyrimidine + H2O + H+ => 5-Amino-6-(5-phosphoribosylamino)uracil + Ammonium  (cytosol)
   Genes: 469615.3.peg.1539

8. 5-amino-6-(5-phosphoribosylamino)uracil reductase, EC 1.1.1.193
   5-Amino-6-(5-phosphoribosylamino)uracil + H+ + NADPH => 5-Amino-6-(5-phosphoribitylamino)uracil + NADP+  (cytosol)
   Genes: 469615.3.peg.1539

9. pyrimidine phosphatase, EC 3.1.3.-, 3.1.3.104
   5-Amino-6-(5-phosphoribitylamino)uracil + H2O => 4-(1-D-Ribitylamino)-5-aminouracil + phosphate  (cytosol)

10. GTP diphosphokinase, EC 2.7.6.5
   ATP + GTP => AMP + Guanosine 3-diphosphate 5-triphosphate + H+  (cytosol)
   Genes: 469615.3.peg.13

Genes: 469615.3.peg.1539, 469615.3.peg.1537, 469615.3.peg.34, 469615.3.peg.13, 469615.3.peg.1540, 469615.3.peg.1538

Subsystem: Vitamin B2 metabolism